Pyruvate metabolism in Acinetobacter guillouiae NIPH 991
Subsystem of AGORA2 Acinetobacter guillouiae NIPH 991, a genome-scale metabolic model of Acinetobacter guillouiae NIPH 991, version 2.01. It holds 19 reactions and 28 genes.

reaction | equation | compartment | EC | gene rule | PMID
AACGLYDH: aldehyde dehydrogenase (aminoacetaldehyde, nad[c]) | Aminoacetaldehyde + H2O + NAD+ <=> Glycine + 2 H+ + NADH | cytosol | 1.2.1.3 | F964_RS02140 or F964_RS20470 or F964_RS20475 or F964_RS15630 or F964_RS17500 or F964_RS19155 or F964_RS21520 | -
ACALD: acetaldehyde dehydrogenase (acetylating) | Acetaldehyde + CoA + NAD+ <=> Acetyl-CoA + H+ + NADH | cytosol | 1.2.1.10 | - | -
ACCOACL: Acetyl-CoA:carbon-dioxide ligase (ADP-forming) | Acetyl-CoA + Carboxybiotin-carboxyl-carrier protein => Holocarboxylase (biotin covalent bound to Lys residue of apoC) + Malonyl-CoA | cytosol | 6.4.1.2 | F964_RS08070 and F964_RS03770 | -
PTAr: phosphotransacetylase | Acetyl-CoA + phosphate <=> Acetyl phosphate + CoA | cytosol | 2.3.1.8 | F964_RS07360 | -
ACKr: acetate kinase | Acetate + ATP <=> Acetyl phosphate + ADP | cytosol | 2.7.2.1 | F964_RS07365 | -
ACYP_2: acylphosphatase (2) | Acetyl phosphate + H2O => Acetate + H+ + phosphate | cytosol | 3.6.1.7 | F964_RS17670 | -
AKGS: 2-Oxogluterate synthase | CO2 + NADH + Succinyl-CoA => 2-Oxoglutarate + CoA + NAD+ | cytosol | 1.2.4.2, 1.8.1.4, 2.3.1.61 | F964_RS20410 or F964_RS20400 or F964_RS20405 | -
ALCD19: alcohol dehydrogenase (glycerol) | D-Glyceraldehyde + H+ + NADH <=> Glycerol + NAD+ | cytosol | 1.1.1.1 | F964_RS17480 or F964_RS17405 or F964_RS09465 or F964_RS04695 or F964_RS19255 | -
LCADi: Lactaldehyde Dehydrogenase | H2O + (S)-lactaldehyde + NAD+ => 2 H+ + L-lactate + NADH | cytosol | 1.2.1.22 | F964_RS18960 | -
L_LACD: L-Lactate dehydrogenase, irreversible | 2 Ferricytochrome c + L-lactate => 2 Ferrocytochrome C + 2 H+ + Pyruvate | cytosol | - | F964_RS19765 or F964_RS07295 | -
LDH_D: D-Lactate Dehydrogenase | D-lactate + NAD+ <=> H+ + NADH + Pyruvate | cytosol | 1.1.1.28 | F964_RS19760 | -
L_LACD2: L-Lactate dehydrogenase (ubiquinone) | L-lactate + Ubiquinone-8 => Pyruvate + Ubiquinol-8 | cytosol | 1.1.2.3 | F964_RS19765 or F964_RS07295 | -
L_LACD3: L-Lactate dehydrogenase (menaquinone) | L-lactate + Menaquinone 8 => Menaquinol 8 + Pyruvate | cytosol | 1.1.2.3 | F964_RS19765 or F964_RS07295 | -
ME2: Malic Enzyme (NADP) | L-malate + NADP+ => CO2 + NADPH + Pyruvate | cytosol | 1.1.1.40 | F964_RS19920 | -
PPCr: phosphoenolpyruvate carboxylase, reversible | H+ + Oxaloacetate + phosphate <=> CO2 + H2O + Phosphoenolpyruvate | cytosol | 4.1.1.31 | F964_RS04620 | -
D_LACD: D-Lactate dehydrogenase irreversible | 2 Ferricytochrome c + D-lactate => 2 Ferrocytochrome C + 2 H+ + Pyruvate | cytosol | 1.1.2.4, 1.1.2.5 | F964_RS19760 | -
GLYOX: Hydroxyacylglutathione Hydrolase | H2O + (R)-S-lactoylglutathionate(1-) => Reduced glutathione + H+ + D-lactate | cytosol | 3.1.2.6 | F964_RS18105 | -
LGTHL: Lactoylglutathione Lyase | Reduced glutathione + methylglyoxal => (R)-S-lactoylglutathionate(1-) | cytosol | 4.4.1.5 | F964_RS12940 | -
LDH_D2: D-lactate dehydrogenase | D-lactate + Ubiquinone-8 => Pyruvate + Ubiquinol-8 | cytosol | 1.1.2.4 | F964_RS19760 | -

Genes: F964_RS02140, F964_RS20470, F964_RS20475, F964_RS15630, F964_RS17500, F964_RS19155, F964_RS21520, F964_RS08070, F964_RS03770, F964_RS07365, F964_RS17670, F964_RS20410, F964_RS20400, F964_RS20405, F964_RS17480, F964_RS17405, F964_RS09465, F964_RS04695, F964_RS19255, F964_RS19760, F964_RS18105, F964_RS18960, F964_RS12940, F964_RS19765, F964_RS07295, F964_RS19920, F964_RS04620, F964_RS07360